One subsystem of AGORA2 Enterococcus faecium E1258, a genome-scale metabolic model of Enterococcus faecium E1258, version 2.01: 6 reactions.

1. Cobinamide adenyltransferase, EC 2.5.1.17
   ATP + Cobinamide + H+ <-> Adenosyl cobinamide + triphosphate(5-)  (cytosol)

2. Adenosyl cobinamide kinase, EC 2.7.1.156
   Adenosyl cobinamide + ATP -> Adenosyl cobinamide phosphate + ADP + H+  (cytosol)

3. Adenosyl cobinamide phosphate guanyltransferase, EC 2.7.1.156
   Adenosyl cobinamide phosphate + GTP + H+ -> Adenosine-GDP-cobinamide + Diphosphate  (cytosol)

4. Adenosylcobalamin 5-phosphate synthase, EC 3.1.3.73
   Adenosine-GDP-cobinamide + N1-(alpha-D-ribosyl)-5,6-dimethylbenzimidazole -> Adenosylcobalamin + GMP + H+  (cytosol)

5. Oxygen Independent coproporphyrinogen-III oxidase, EC 1.3.99.22
   2 S-Adenosyl-L-methionine + Coproporphyrinogen III -> 2 CO2 + 2 5-Deoxyadenosine + 2 L-methionine + Protoporphyrinogen IX  (cytosol)

6. alpha-ribazole 5-phosphate phosphatase, EC 3.1.3.-
   N1-(5-Phospho-alpha-D-ribosyl)-5,6-dimethylbenzimidazole + H2O -> phosphate + N1-(alpha-D-ribosyl)-5,6-dimethylbenzimidazole  (cytosol)

Subsystem: Vitamin B12 metabolism